PEPTIDOGLYCANSYN-PWY2 in an organism or community that the file does not name
Subsystem of BY (cumbof/muODE), a genome-scale metabolic model of an organism or community that the file does not name. It holds 13 reactions and 9 genes.

1. Phosphoenolpyruvate:UDP-N-acetyl-D-glucosamine 1-carboxyvinyl-transferase, EC 2.5.1.7
   Phosphoenolpyruvate + UDP-N-acetylglucosamine -> Phosphate + UDP-N-acetylglucosamine enolpyruvate  (cytosol)
   Genes: CM170637_1_4840

2. UDP-N-acetylmuramate:NADP+ oxidoreductase, EC 1.3.1.98
   H+ + NADH + UDP-N-acetylglucosamine enolpyruvate -> NAD + UDP-MurNAc  (cytosol)
   Genes: CM170637_1_3334

3. UDP-N-acetylmuramate:L-alanine ligase (ADP-forming), EC 6.3.2.8
   ATP + L-Alanine + UDP-MurNAc -> Phosphate + H+ + ADP + UDP-N-acetylmuramoyl-L-alanine  (cytosol)
   Genes: CM170637_1_709

4. UDP-N-acetylmuramoyl-L-alanine:D-glutamate ligase(ADP-forming), EC 6.3.2.9
   ATP + D-Glutamate + UDP-N-acetylmuramoyl-L-alanine -> Phosphate + H+ + ADP + UDP-N-acetylmuramoyl-L-alanyl-D-glutamate  (cytosol)
   Genes: CM170637_1_706

5. UDP-N-acetylmuramoyl-L-alanyl-D-glutamate:(L)-meso-2,6-diaminoheptanedioate gamma-ligase (ADP-forming), EC 6.3.2.13
   ATP + meso-2,6-Diaminopimelate + UDP-N-acetylmuramoyl-L-alanyl-D-glutamate -> Phosphate + H+ + ADP + UDP-N-acetylmuramoyl-L-alanyl-D-gamma-glutamyl-meso-2-6-diaminopimelate  (cytosol)
   Genes: CM170637_1_704

6. UDP-N-acetylmuramoyl-L-alanyl-D-glutamyl-meso-2,6-diaminoheptanedioate:D-alanyl-D-alanine ligase(ADP-forming), EC 6.3.2.10
   ATP + Ala-Ala + UDP-N-acetylmuramoyl-L-alanyl-D-gamma-glutamyl-meso-2-6-diaminopimelate -> Phosphate + H+ + ADP + UDP-N-acetylmuramoyl-L-alanyl-D-glutamyl-6-carboxy-L-lysyl-D-alanyl- D-alanine  (cytosol)
   Genes: CM170637_1_541

7. UDP-N-acetylmuramoyl-L-alanyl-gamma-D-glutamyl-meso-2,6-diaminopimeloyl-D-alanyl-D-alanine:undecaprenyl-phosphate phospho-N-acetylmuramoyl-pentapeptide-transferase, EC 2.7.8.13
   Undecaprenylphosphate + UDP-N-acetylmuramoyl-L-alanyl-D-glutamyl-6-carboxy-L-lysyl-D-alanyl- D-alanine <-> UMP + Undecaprenyl-diphospho-N-acetylmuramoyl-L-alanyl-D-glutamyl-meso-2-6-diaminopimeloyl-D-alanyl-D-alanine  (cytosol)
   Genes: CM170637_1_705

8. UDPMurAc(oyl-L-Ala-D-gamma-Glu-L-Lys-D-Ala-D-Ala):undecaprenyl-phosphate phospho-N-acetylmuramoyl-pentapeptide-transferase, EC 2.7.8.13
   Undecaprenylphosphate + UDPMurAc(oyl-L-Ala-D-gamma-Glu-L-Lys-D-Ala-D-Ala) <-> UMP + MurAc(oyl-L-Ala-D-gamma-Glu-L-Lys-D-Ala-D-Ala)-diphospho- undecaprenol  (cytosol)
   Genes: CM170637_1_705

9. UDP-N-acetyl-D-glucosamine:N-acetyl-alpha-D-muramyl(oyl-L-Ala-gamma-D-Glu-L-Lys-D-Ala-D-Ala)-diphosphoundecaprenol 4-beta-N-acetylglucosaminlytransferase, EC 2.4.1.227
   UDP-N-acetylglucosamine + MurAc(oyl-L-Ala-D-gamma-Glu-L-Lys-D-Ala-D-Ala)-diphospho- undecaprenol <-> UDP + Undecaprenyl-diphospho-N-acetylmuramoyl-(N-acetylglucosamine)-L-alanyl-gamma-D-glutamyl-L-lysyl-D-alanyl-D-alanine  (cytosol)
   Genes: CM170637_1_708

10. UDP-N-acetyl-D-glucosamine:undecaprenyl-diphospho-N-acetylmuramoyl-L-alanyl-gamma-D-glutamyl-meso-2,6-diaminopimeloyl-D-alanyl-D-alanine 4-beta-N-acetylglucosaminlytransferase, EC 2.4.1.227
   UDP-N-acetylglucosamine + Undecaprenyl-diphospho-N-acetylmuramoyl-L-alanyl-D-glutamyl-meso-2-6-diaminopimeloyl-D-alanyl-D-alanine <-> UDP + Undecaprenyl-diphospho-N-acetylmuramoyl--N-acetylglucosamine-L-ala-D-glu-meso-2-6-diaminopimeloyl-D-ala-D-ala  (cytosol)
   Genes: CM170637_1_708

11. UDP-N-acetylmuramate:NADP+ oxidoreductase, EC 1.3.1.98
   H+ + NADPH + UDP-N-acetylglucosamine enolpyruvate -> NADP + UDP-MurNAc  (cytosol)
   Genes: CM170637_1_3334

12. D-AlanineD-Alanine ligase (ADP-forming), EC 6.3.2.4
   ATP + 2 D-Alanine -> Phosphate + H+ + ADP + Ala-Ala  (cytosol)
   Genes: CM170637_1_508

13. UDP-N-acetylmuramoyl-L-alanyl-D-glutamyl-L-lysine:alanyl-D-alanine ligase (ADP-forming), EC 6.3.2.10
   ATP + Ala-Ala + UDP-N-acetylmuramoyl-L-alanyl-D-glutamyl-L-lysine -> Phosphate + H+ + ADP + UDP-N-acetylmuramoyl-L-alanyl-D-glutamyl-L-lysyl-D-alanyl-D-alanine  (cytosol)
   Genes: CM170637_1_541

Genes: CM170637_1_4840, CM170637_1_508, CM170637_1_706, CM170637_1_704, CM170637_1_3334, CM170637_1_709, CM170637_1_541, CM170637_1_708, CM170637_1_705